AGORA2 Escherichia coli KTE103: Tryptophan metabolism
Organism: Escherichia coli KTE103
18 reactions and 27 genes.

reaction | equation | compartment | EC | gene rule | PMID
5-Hydroxy-L-Tryptophan Decarboxy-Lyase | 5-hydroxy-L-tryptophan + H+ => CO2 + Serotonin | cytosol | 4.1.1.28 | WP_001005586.1 or A1WQ_RS23235 | -
5-Hydroxykynurenamine Decarboxy-Lyase | 5-hydroxykynurenine + H+ => 5-Hydroxykynurenamine + CO2 | cytosol | 4.1.1.28 | A1WQ_RS23235 or WP_001005586.1 | -
Acetyl Coenzyme A C-Acetyltransferase | 2 Acetyl-CoA <=> Acetoacetyl-CoA + CoA | cytosol | 2.3.1.9 | (A1WQ_RS00970 or WP_000438725.1 or WP_000531952.1 or A1WQ_RS08880 or A1WQ_RS09450) or (A1WQ_RS08880 or A1WQ_RS06045 or A1WQ_RS09450 or A1WQ_RS00970 or WP_000786547.1 or WP_000656030.1) | -
anthranilate synthase | chorismate + L-glutamine => anthranilate + L-glutamate + H+ + Pyruvate | cytosol | 4.1.3.27 | 1182702.3.2095_2_5.peg or 1182702.3.2096_1.peg | -
anthranilate phosphoribosyltransferase | anthranilate + 5-Phospho-alpha-D-ribose 1-diphosphate => Diphosphate + N-(5-Phospho-D-ribosyl)anthranilate | cytosol | 2.4.2.18 | 1182702.3.2095_2_5.peg | -
phosphoribosylanthranilate isomerase | N-(5-Phospho-D-ribosyl)anthranilate <=> 1-(2-Carboxyphenylamino)-1-deoxy-D-ribulose 5-phosphate | cytosol | 5.3.1.24 | 1182702.3.2094_9_6.peg | -
indole-3-glycerol-phosphate synthase | 1-(2-Carboxyphenylamino)-1-deoxy-D-ribulose 5-phosphate + H+ => C-(3-Indolyl)-glycerol 3-phosphate + CO2 + H2O | cytosol | 4.1.1.48 | 1182702.3.2094_9_6.peg | -
tryptophan synthase (indoleglycerol phosphate) | C-(3-Indolyl)-glycerol 3-phosphate + L-serine => Glyceraldehyde 3-phosphate + H2O + L-tryptophan | cytosol | 4.2.1.20 | 1182702.3.2092_10.peg or 1182702.3.2093_11.peg | -
(1S,2R)-1-C-(indol-3-yl)glycerol 3-phosphate | C-(3-Indolyl)-glycerol 3-phosphate <=> Glyceraldehyde 3-phosphate + Indole | cytosol | 4.2.1.20 | (A1WQ_RS14510 and A1WQ_RS14515) or A1WQ_RS19345 | -
tryptophan synthase (indole) | Indole + L-serine => H2O + L-tryptophan | cytosol | 4.2.1.122, 4.2.1.20 | (A1WQ_RS14510 and A1WQ_RS14515) or A1WQ_RS19345 | -
L-Tryptophan Decarboxy-Lyase | H+ + L-tryptophan => CO2 + Tryptamine | cytosol | 4.1.1.28 | WP_001005586.1 or A1WQ_RS23235 | -
Tryptophan 2-monooxygenase | O2 + L-tryptophan => CO2 + H2O + Indole-3-acetamide | cytosol | 1.13.12.3 | - | -
Tryptophanase (L-tryptophan) irreversible | H2O + L-tryptophan => Indole + Ammonium + Pyruvate | cytosol | - | - | -
anthranilate synthase 2 | chorismate + Ammonium => anthranilate + H2O + H+ + Pyruvate | cytosol | 4.1.3.27 | (A1WQ_RS14500 and A1WQ_RS14495) or (A1WQ_RS19510 or WP_000052206.1) | -
5-(2-Formylethyl)-4,6-dihydroxypicolinate: NADP+ Oxidoreductase | 5-(beta-Formylethyl)-4,6-dihydroxypicolinate + H2O + NADP+ <=> 5-(beta-Carboxyethyl)-4,6-dihydroxypicolinate + 2 H+ + NADPH | cytosol | - | A1WQ_RS02985 or WP_000799956.1 | -
5-(2-Formylethyl)-4,6-dihydroxypicolinate: NAD+ Oxidoreductase | 5-(beta-Formylethyl)-4,6-dihydroxypicolinate + H2O + NAD+ <=> 5-(beta-Carboxyethyl)-4,6-dihydroxypicolinate + 2 H+ + NADH | cytosol | - | WP_000799956.1 or A1WQ_RS02985 | -
Catalase | 2 3-hydroxyanthranilate + 4 O2 => Cinnavalininate + 2 Hydrogen peroxide + 4 H+ + 2 superoxide | cytosol | 1.11.1.6 | A1WQ_RS23300 or A1WQ_RS12235 | -
Picolinic Acid Decarboxylase | cis,cis-2-amino-3-(3-oxoprop-1-enyl)but-2-enedioate + H+ => 2-aminomuconate 6-semialdehyde(1-) + CO2 | cytosol | 4.1.1.45 | WP_001265681.1 | -

Genes: WP_001005586.1, A1WQ_RS23235, A1WQ_RS00970, WP_000438725.1, WP_000531952.1, A1WQ_RS08880, A1WQ_RS09450, A1WQ_RS06045, WP_000786547.1, WP_000656030.1, 1182702.3.2095_2_5.peg, 1182702.3.2096_1.peg, A1WQ_RS14500, A1WQ_RS14495, A1WQ_RS19510, WP_000052206.1, A1WQ_RS02985, WP_000799956.1, A1WQ_RS23300, A1WQ_RS12235, 1182702.3.2094_9_6.peg, WP_001265681.1, 1182702.3.2092_10.peg, 1182702.3.2093_11.peg, A1WQ_RS14510, A1WQ_RS14515, A1WQ_RS19345